Cardiolipin Biosynthesis CL(14:0/19:0/a-25:0/a-25:0) (SMP0275939)

Organism: Mus musculus
Category: Metabolite Pathway / Metabolic

Reactions among these elements
1. Dihydroxyacetone phosphate + NADH => Glycerol 3-phosphate + NAD; catalysed by Glycerol-3-phosphate dehydrogenase [NAD(+)], cytoplasmic (Gpd1)
2. Tetradecanoyl-CoA  + Glycerol 3-phosphate => Coenzyme A + LysoPA(14:0/0:0); catalysed by Glycerol-3-phosphate acyltransferase (Gpam), glycerol-3-phosphate acyltransferase

Proteins
Glycerol-3-phosphate dehydrogenase [NAD(+)], cytoplasmic (Gpd1, P13707); Glycerol-3-phosphate dehydrogenase [NAD(+)], cytoplasmic (Gpd1, Q5DTS5); 1-Acyl-sn-glycerol-3-phosphate acyltransferase epsilon (Agpat5, Q9D1E8); 1-acyl-sn-glycerol-3-phosphate acyltransferase epsilon (Agpat5, Q8CGN6); Phosphatidate cytidylyltransferase 2 (Cds2, Q99L43); Phosphatidate cytidylyltransferase 2 (Cds2, Q6NSU1); CDP-diacylglycerol--glycerol-3-phosphate 3-phosphatidyltransferase, mitochondrial (Pgs1, Q8BHF7); CDP-diacylglycerol--glycerol-3-phosphate 3-phosphatidyltransferase, mitochondrial (Pgs1, Q8R4R7); Phosphatidylglycerophosphatase and protein-tyrosine phosphatase 1 (Ptpmt1, Q66GT5); Phosphatidylglycerophosphatase and protein-tyrosine phosphatase 1 (Ptpmt1, Q9D622); Glycerol-3-phosphate acyltransferase; Cardiolipin synthase

Genes in the diagram
Gpam, Crls1

Metabolites
CDP-DG(a-25:0/a-25:0); Coenzyme A; Cytidine monophosphate; Cytidine triphosphate; Dihydroxyacetone phosphate; Glycerol 3-phosphate; Hydrogen Ion; LysoPA(14:0/0:0); NAD; NADH; Nonadecanoyl-CoA; PG(16:0/16:0); PGP(14:0/19:0); Phosphate; Pyrophosphate; Tetradecanoyl-CoA ; Water

Description
Cardiolipin (CL) is an important component of the inner mitochondrial membrane where it constitutes about 20% of the total lipid composition. It is essential for the optimal function of numerous enzymes that are involved in mitochondrial energy metabolism (Wikipedia). Cardiolipin biosynthesis occurs mainly in the mitochondria, but there also exists an alternative synthesis route for CDP-diacylglycerol that takes place in the endoplasmic reticulum. This second route may supplement this pathway. All membrane-localized enzymes are coloured dark green in the image. First, dihydroxyacetone phosphate (or glycerone phosphate) from glycolysis is used by the cytosolic enzyme glycerol-3-phosphate dehydrogenase [NAD(+)] to synthesize sn-glycerol 3-phosphate. Second, the mitochondrial outer membrane enzyme glycerol-3-phosphate acyltransferase esterifies an acyl-group to the sn-1 position of sn-glycerol 3-phosphate to form 1-acyl-sn-glycerol 3-phosphate (lysophosphatidic acid or LPA). Third, the enzyme 1-acyl-sn-glycerol-3-phosphate acyltransferase converts LPA into phosphatidic acid (PA or 1,2-diacyl-sn-glycerol 3-phosphate) by esterifying an acyl-group to the sn-2 position of the glycerol backbone. PA is then transferred to the inner mitochondrial membrane to continue cardiolipin synthesis. Fourth, magnesium-dependent phosphatidate cytidylyltransferase catalyzes the conversion of PA into CDP-diacylglycerol. Fifth, CDP-diacylglycerol--glycerol-3-phosphate 3-phosphatidyltransferase synthesizes phosphatidylglycerophosphate (PGP). Sixth, phosphatidylglycerophosphatase and protein-tyrosine phosphatase dephosphorylates PGP to form phosphatidylglycerol (PG). Last, cardiolipin synthase catalyzes the synthesis of cardiolipin by transferring a phosphatidyl group from a second CDP-diacylglycerol to PG. It requires a divalent metal cation cofactor.

References
PMID 3027100, PMID 3755721, PMID 3015943, PMID 1721057, PMID 16682971, PMID 16141072